Aromatic Compounds Degradation, Toluene Pathway in Staphylococcus pettenkoferi FDAARGOS 288
Subsystem of EMBL GEMs Staphylococcus pettenkoferi FDAARGOS 288, a genome-scale metabolic model of Staphylococcus pettenkoferi FDAARGOS 288. It holds 4 reactions and 2 genes.
The model file names no subsystems; reactions are grouped by the subsystem or pathway that their identifiers have in BiGG, VMH, KEGG or MetaCyc, so a group may be only a fragment of its pathway.

reaction | equation | compartment | EC | gene rule | PMID
Catechol 2 3 dioxygenase | O2 + Catechol -> 2-Hydroxymuconate semialdehyde | cytosol | 1.13.11.2 | - | -
2 Hydroxymuconate semialdehyde | H2O + NAD+ + 2-Hydroxymuconate semialdehyde -> 3 H+ + NADH + 2-Hydroxymuconate | cytosol | 1.2.1.85 | - | -
4 oxalocrotonate tautomerase | 2-Hydroxymuconate <-> 4-oxalocrotonate | cytosol | 5.3.2.6 | I6I28_RS11325 | -
4 oxalocrotonate decarboxylase | H+ + 4-oxalocrotonate -> CO2 + 2-Oxopent-4-enoate | cytosol | - | trhA | -